Path2Models BMID000000142348: Limonene and pinene degradation
Organism: Bordetella parapertussis (strain Bpp5)
3 reactions and 10 genes.
The model assigns no subsystems; reactions are grouped by the KEGG pathway of their KEGG reaction, so a group may be only a fragment of its pathway. Arrows are two-way because the pipeline did not curate directions.

1. Aldehyde:NAD+ oxidoreductase (MNXR4546_i), EC 1.2.1.3
   H2O + perillyl aldehyde + NAD(+) ⇌ 2 H(+) + NADH(2-) + perillate  (intracellular)
   Genes: BN117_1325 or BN117_4243 or BN117_4512

2. trans-2-Methyl-5-isopropylhexa-2,5-dienoyl-CoA hydro-lyase (MNXR4971_i), EC 4.2.1.17
   3-Hydroxy-2,6-dimethyl-5-methylene-heptanoyl-CoA ⇌ trans-2-Methyl-5-isopropylhexa-2,5-dienoyl-CoA + H2O  (intracellular)
   Genes: BN117_0358 or BN117_0589 or BN117_0720 or BN117_1030 or BN117_4084 or BN117_4189 or BN117_4214

3. cis-2-Methyl-5-isopropylhexa-2,5-dienoyl-CoA hydro-lyase (MNXR1023_i), EC 4.2.1.17
   3-Hydroxy-2,6-dimethyl-5-methylene-heptanoyl-CoA ⇌ cis-2-Methyl-5-isopropylhexa-2,5-dienoyl-CoA + H2O  (intracellular)
   Genes: BN117_0358 or BN117_0589 or BN117_0720 or BN117_1030 or BN117_4084 or BN117_4189 or BN117_4214

Genes: BN117_1325, BN117_4243, BN117_4512, BN117_0358, BN117_0589, BN117_0720, BN117_1030, BN117_4084, BN117_4189, BN117_4214